Lipopolysaccharide Biosynthesis / Recycling in Escherichia coli (genome 562.46750)
Subsystem of BiGGr 562_46750, a genome-scale metabolic model of Escherichia coli (genome 562.46750). It holds 72 reactions and 46 genes.
The model file names no subsystems; reactions are grouped by the subsystem or pathway that their identifiers have in BiGG, VMH, KEGG or MetaCyc, so a group may be only a fragment of its pathway.

reaction | equation | compartment | EC | gene rule | PMID
sedoheptulose 7-phosphate isomerase | sedoheptulose 7-phosphate(2-) => D-glycero-D-manno-heptose 7-phosphate(2-) | cytosol | 5.3.1.28 | HAKCLJGL_04425 | -
D-glycero-D-manno-heptose 7-phosphate kinase | ATP(4-) + D-glycero-D-manno-heptose 7-phosphate(2-) => ADP(3-) + D-glycero-beta-D-manno-heptose 1,7-bisphosphate(4-) + hydron | cytosol | - | HAKCLJGL_00762 | -
D-glycero-D-manno-heptose 1,7-bisphosphate phosphatase | D-glycero-beta-D-manno-heptose 1,7-bisphosphate(4-) + H2O => D-glycero-beta-D-manno-heptose 1-phosphate(2-) + phosphate | cytosol | - | HAKCLJGL_04476 | -
D-glycero-D-manno-hepose 1-phosphate adenyltransferase | ATP(4-) + D-glycero-beta-D-manno-heptose 1-phosphate(2-) + hydron => ADP-D-glycero-beta-D-manno-heptose(2-) + diphosphate(3-) | cytosol | 2.7.7.70 | HAKCLJGL_00762 | -
ADP-D-glycero-D-manno-heptose epimerase | ADP-D-glycero-beta-D-manno-heptose(2-) => ADP-L-glycero-beta-D-manno-heptose(2-) | cytosol | 5.1.3.20 | HAKCLJGL_00177 | -
heptosyltransferase I (LPS core synthesis) | ADP-L-glycero-beta-D-manno-heptose(2-) + (Kdo)2-lipid A(6-) (E. coli) => ADP(3-) + hydron + heptosyl-(KDO)2-lipid A(6-) | cytosol | 2.4 | HAKCLJGL_00175 | -
Heptosyltransferase II (LPS core synthesis) | ADP-L-glycero-beta-D-manno-heptose(2-) + heptosyl-(KDO)2-lipid A(6-) => Heptosyl-heptosyl-kdo2-lipidA + ADP(3-) + hydron | cytosol | - | HAKCLJGL_00176 | -
LPS heptose kinase I (LPS core synthesis) | Heptosyl-heptosyl-kdo2-lipidA + ATP(4-) => Phospho-heptosyl-heptosyl-kdo2-lipidA + ADP(3-) + hydron | cytosol | - | HAKCLJGL_00169 | -
Heptosyltransferase III (LPS core synthesis) | Phospho-heptosyl-heptosyl-kdo2-lipidA + ADP-L-glycero-beta-D-manno-heptose(2-) => Heptosyl-phospho-heptosyl-heptosyl-kdo2-lipidA + ADP(3-) + hydron | cytosol | - | HAKCLJGL_00167 | -
LPS heptose kinase II (LPS core synthesis) | Heptosyl-phospho-heptosyl-heptosyl-kdo2-lipidA + ATP(4-) => Phospho-heptosyl-phospho-heptosyl-heptosyl-kdo2-lipidA + ADP(3-) + hydron | cytosol | - | GAP | -
3-deoxy-D-manno-octulosonic acid transferase III (LPS core biosynthesis) | Phospho-heptosyl-phospho-heptosyl-heptosyl-kdo2-lipidA + CMP-3-deoxy-beta-D-manno-octulosonate(2-) => Kdo-phospho-heptosyl-phospho-heptosyl-heptosyl-kdo2-lipidA + cytidine 5'-monophosphate(2-) + hydron | cytosol | - | GAP | -
Rhamnosyltransferase I (LPS core biosynthesis) | Kdo-phospho-heptosyl-phospho-heptosyl-heptosyl-kdo2-lipidA + dTDP-6-deoxy-beta-L-mannose(2-) => Inner core oligosaccharide lipid A (E coli) + dTDP(3-) + hydron | cytosol | - | GAP | -
Glucosyltransferase I (LPS core synthesis) | Inner core oligosaccharide lipid A (E coli) + UDP-alpha-D-glucose(2-) => Glucosyl-inner core oligosaccharide lipid A + hydron + UDP(3-) | cytosol | - | HAKCLJGL_00168 | -
Galactosyltransferase I (LPS core synthesis) | Glucosyl-inner core oligosaccharide lipid A + UDP-alpha-D-glucose(2-) => Galactosyl-glucosyl-inner core oligosaccharide lipid A + hydron + UDP(3-) | cytosol | - | GAP | -
Glucosyltransferase II (LPS core synthesis) | Galactosyl-glucosyl-inner core oligosaccharide lipid A + UDP-alpha-D-glucose(2-) => Glucosyl-galactosyl-glucosyl-inner core oligosaccharide lipid A + hydron + UDP(3-) | cytosol | - | GAP | -
Glucosyltransferase III (LPS core synthesis) | Glucosyl-galactosyl-glucosyl-inner core oligosaccharide lipid A + UDP-alpha-D-glucose(2-) => Glucosyl-glucosyl-galactosyl-glucosyl-inner core oligosaccharide lipid A + hydron + UDP(3-) | cytosol | - | GAP | -
Heptosyltransferase IV (LPS core synthesis) | Glucosyl-glucosyl-galactosyl-glucosyl-inner core oligosaccharide lipid A + ADP-L-glycero-beta-D-manno-heptose(2-) => Core oligosaccharide lipid A + ADP(3-) + hydron | cytosol | - | GAP | -
Core oligosaccharide lipid A transport via ABC system (periplasm) | Core oligosaccharide lipid A [cytosol] + ATP(4-) [cytosol] + H2O [cytosol] => Core oligosaccharide lipid A [periplasm] + ADP(3-) [cytosol] + hydron [cytosol] + phosphate [cytosol] | several | - | HAKCLJGL_03668 | -
4-amino-4-deoxy-L-arabinotransferase (LPS lipid A modification, periplasmic face of membrane)) | Core oligosaccharide lipid A + Undecaprenyl phosphate-4-amino-4-deoxy-L-arabinose => 4-Amino-4-deoxy-L-arabinose modified core oligosaccharide lipid A + ditrans,polycis-undecaprenyl phosphate(2-) | periplasm | - | HAKCLJGL_01568 | -
Arabinose modified core oligosaccharide lipid A transport via ABC system (periplasm to extracellular) | 4-Amino-4-deoxy-L-arabinose modified core oligosaccharide lipid A [periplasm] + ATP(4-) [cytosol] + H2O [cytosol] => 4-Amino-4-deoxy-L-arabinose modified core oligosaccharide lipid A [extracellular space] + ADP(3-) [cytosol] + hydron [cytosol] + phosphate [cytosol] | several | - | HAKCLJGL_04799 and HAKCLJGL_04800 and HAKCLJGL_00614 and HAKCLJGL_00612 and HAKCLJGL_00613 and HAKCLJGL_04618 and HAKCLJGL_03997 | -
undecaprenyl phosphate transport (cytoplasm to periplasm) | ditrans,polycis-undecaprenyl phosphate(2-) [periplasm] => ditrans,polycis-undecaprenyl phosphate(2-) [cytosol] | several | - | - | -
Undecaprenyl phosphate-L-Ara4FN transferase | ditrans,polycis-undecaprenyl phosphate(2-) + UDP-4-deoxy-4-formamido-beta-L-arabinopyranose(2-) => Undecaprenyl phosphate-4-amino-4-formyl-L-arabinose + UDP(3-) | cytosol | - | HAKCLJGL_01571 | -
Undecaprenyl phosphate-L-Ara4FN formylase | Undecaprenyl phosphate-4-amino-4-formyl-L-arabinose + H2O => Undecaprenyl phosphate-4-amino-4-deoxy-L-arabinose + formate | cytosol | - | HAKCLJGL_01569 | -
Transport (cytoplasm to periplasm) | Undecaprenyl phosphate-4-amino-4-deoxy-L-arabinose [cytosol] => Undecaprenyl phosphate-4-amino-4-deoxy-L-arabinose [periplasm] | several | - | HAKCLJGL_01566 and HAKCLJGL_01567 | -
Lipid A core kinase (periplasm) | Core oligosaccharide lipid A + ditrans,polycis-undecaprenyl diphosphate(3-) => Core oligosaccharide lipid A diphosphate + ditrans,polycis-undecaprenyl phosphate(2-) | periplasm | - | HAKCLJGL_01650 | -
Core oligosaccharide lipid A diphosphate transport via ABC system (periplasm to extracellular) | Core oligosaccharide lipid A diphosphate [periplasm] + ATP(4-) [cytosol] + H2O [cytosol] => Core oligosaccharide lipid A diphosphate [extracellular space] + ADP(3-) [cytosol] + hydron [cytosol] + phosphate [cytosol] | several | - | HAKCLJGL_04799 and HAKCLJGL_04800 and HAKCLJGL_00614 and HAKCLJGL_00612 and HAKCLJGL_00613 and HAKCLJGL_04618 and HAKCLJGL_03997 | -
Core oligosaccharide lipid A transport via ABC system (periplasm to extracellular) | Core oligosaccharide lipid A [periplasm] + ATP(4-) [cytosol] + H2O [cytosol] => Core oligosaccharide lipid A [extracellular space] + ADP(3-) [cytosol] + hydron [cytosol] + phosphate [cytosol] | several | - | HAKCLJGL_03997 and HAKCLJGL_00613 and HAKCLJGL_04799 and HAKCLJGL_00612 and HAKCLJGL_00614 and HAKCLJGL_04618 and HAKCLJGL_04800 | -
Core oligosaccharide lipid A:hexadecanoate transferase (n-C16:0) (extracellular membrane) | Core oligosaccharide lipid A + hydron + hexadecanoate => Hepta-acylated core oligosaccharide lipid A (E. coli) + H2O | extracellular space | - | HAKCLJGL_04015 | -
O16 anitgen (x4) ligase (periplasm) | Core oligosaccharide lipid A + (O16 antigen)x4 undecaprenyl diphosphate => (O16 antigen)x4 core oligosaccharide lipid A + hydron + ditrans,polycis-undecaprenyl diphosphate(3-) | periplasm | - | GAP | -
O16 antigen (x4) core oligosaccharide lipid A transport via ABC system (periplasm to extracellular) | (O16 antigen)x4 core oligosaccharide lipid A [periplasm] + ATP(4-) [cytosol] + H2O [cytosol] => (O16 antigen)x4 core oligosaccharide lipid A [extracellular space] + ADP(3-) [cytosol] + hydron [cytosol] + phosphate [cytosol] | several | - | HAKCLJGL_04799 and HAKCLJGL_04800 and HAKCLJGL_00614 and HAKCLJGL_00612 and HAKCLJGL_00613 and HAKCLJGL_04618 and HAKCLJGL_03997 | -
Enterobacterial common antigen (x4) O-antigen ligase (periplasm) | Core oligosaccharide lipid A + (enterobacterial common antigen)x4 undecaprenyl-diphosphate => (enterobacterial common antigen)x4 core oligosaccharide lipid A + hydron + ditrans,polycis-undecaprenyl diphosphate(3-) | periplasm | - | GAP | -
Enterobacterial common antigen (x4) core oligosaccharide lipid A transport via ABC system (periplasm to extracellular) | (enterobacterial common antigen)x4 core oligosaccharide lipid A [periplasm] + ATP(4-) [cytosol] + H2O [cytosol] => (enterobacterial common antigen)x4 core oligosaccharide lipid A [extracellular space] + ADP(3-) [cytosol] + hydron [cytosol] + phosphate [cytosol] | several | - | HAKCLJGL_04799 and HAKCLJGL_04800 and HAKCLJGL_00614 and HAKCLJGL_00612 and HAKCLJGL_00613 and HAKCLJGL_04618 and HAKCLJGL_03997 | -
3-deoxy -D-manno-octulosonic -acid 8-phosphate synthase | aldehydo-D-arabinose 5-phosphate(2-) + H2O + phosphonatoenolpyruvate => 3-deoxy-alpha-D-manno-2-octulosonate-8-phosphate(3-) + phosphate | cytosol | 2.5.1.55 | HAKCLJGL_02984 | -
3-deoxy-manno-octulosonate-8-phosphatase | H2O + 3-deoxy-alpha-D-manno-2-octulosonate-8-phosphate(3-) => 3-deoxy-alpha-D-manno-oct-2-ulosonate + phosphate | cytosol | 3.1.3.45 | HAKCLJGL_00615 | -
3-deoxy-manno-octulosonate cytidylyltransferase | CTP(4-) + 3-deoxy-alpha-D-manno-oct-2-ulosonate => CMP-3-deoxy-beta-D-manno-octulosonate(2-) + diphosphate(3-) | cytosol | 2.7.7.38 | HAKCLJGL_03664 | -
3-deoxy-D-manno-octulosonic acid transferase | CMP-3-deoxy-beta-D-manno-octulosonate(2-) + lipid IVA(4-) => cytidine 5'-monophosphate(2-) + hydron + (KDO)-lipid IVA(5-) | cytosol | 2.4.99.12 | HAKCLJGL_00166 | -
3-deoxy-D-manno-octulosonic acid transferase | CMP-3-deoxy-beta-D-manno-octulosonate(2-) + (KDO)-lipid IVA(5-) => cytidine 5'-monophosphate(2-) + hydron + (KDO)2-lipid IVA(6-) | cytosol | 2.4.99.13 | HAKCLJGL_00166 | -
Endotoxin Synthesis (lauroyl transferase) | Dodecanoyl-ACP (n-C12:0ACP) + (KDO)2-lipid IVA(6-) => Acyl carrier protein + KDO(2)-lipid IV(A) with laurate | cytosol | - | HAKCLJGL_03256 | -
UDP-N-acetylglucosamine acyltransferase | (R)-3-Hydroxytetradecanoyl-[acyl-carrier protein] + UDP-N-acetyl-alpha-D-glucosamine(2-) <=> Acyl carrier protein + UDP-3-O-[(3R)-3-hydroxytetradecanoyl]-N-acetylglucosamine(2-) | cytosol | - | HAKCLJGL_03217 and HAKCLJGL_04496 | -
UDP-3-O-acetylglucosamine deacetylase | H2O + UDP-3-O-[(3R)-3-hydroxytetradecanoyl]-N-acetylglucosamine(2-) => acetate + UDP-3-O-[(3R)-3-hydroxytetradecanoyl]-alpha-D-glucosamine(1-) | cytosol | 3.5.1.108 | HAKCLJGL_04578 | -
UDP-3-O-(3-hydroxymyristoyl)glucosamine acyltransferase | (R)-3-Hydroxytetradecanoyl-[acyl-carrier protein] + UDP-3-O-[(3R)-3-hydroxytetradecanoyl]-alpha-D-glucosamine(1-) => Acyl carrier protein + UDP-2,3-bis(3-hydroxytetradecanoyl)glucosamine + hydron | cytosol | - | HAKCLJGL_04498 | -
UDP-sugar hydrolase | UDP-2,3-bis(3-hydroxytetradecanoyl)glucosamine + H2O => 2 hydron + lipid X(2-) + uridine 5'-monophosphate(2-) | cytosol | - | HAKCLJGL_04094 | -
Lipid A disaccaride synthase | UDP-2,3-bis(3-hydroxytetradecanoyl)glucosamine + lipid X(2-) => hydron + 2,3,2',3'-tetrakis(3-hydroxytetradecanoyl)-alpha-D-glucosaminyl-1,6-beta-D-glucosamine 1-phosphate(2-) + UDP(3-) | cytosol | - | HAKCLJGL_04495 | -
Tetraacyldisaccharide 4'kinase | ATP(4-) + 2,3,2',3'-tetrakis(3-hydroxytetradecanoyl)-alpha-D-glucosaminyl-1,6-beta-D-glucosamine 1-phosphate(2-) => ADP(3-) + hydron + lipid IVA(4-) | cytosol | 2.7.1.130 | HAKCLJGL_03667 | -
Endotoxin Synthesis (myristoyl transferase) | KDO(2)-lipid IV(A) with laurate + Myristoyl-ACP (n-C14:0ACP) => Acyl carrier protein + (Kdo)2-lipid A(6-) (E. coli) | cytosol | - | HAKCLJGL_02143 | -
lipid A transport via ABC system (periplasm) | ATP(4-) [cytosol] + H2O [cytosol] + (Kdo)2-lipid A(6-) (E. coli) [cytosol] => ADP(3-) [cytosol] + hydron [cytosol] + (Kdo)2-lipid A(6-) (E. coli) [periplasm] + phosphate [cytosol] | several | - | HAKCLJGL_03668 | -
Phosphoethanolamine transferase (c-C16:1) | Phosphatidylethanolamine (dihexadec-9enoyl, n-C16:1) + (Kdo)2-lipid A(6-) (E. coli) => 1,2-di-palmitoleoyl-2-sn-glycerol + Phosphoethanolamine KDO(2)-lipid (A) | periplasm | - | HAKCLJGL_00251 | -
Phosphoethanolamine lipid A transport via ABC system (periplasm to extracellular) | Phosphoethanolamine KDO(2)-lipid (A) [periplasm] + ATP(4-) [cytosol] + H2O [cytosol] => Phosphoethanolamine KDO(2)-lipid (A) [extracellular space] + ADP(3-) [cytosol] + hydron [cytosol] + phosphate [cytosol] | several | - | HAKCLJGL_04799 and HAKCLJGL_04800 and HAKCLJGL_00614 and HAKCLJGL_00612 and HAKCLJGL_00613 and HAKCLJGL_04618 and HAKCLJGL_03997 | -
lipid A transport via ABC system (periplasm to extracellular) | ATP(4-) [cytosol] + H2O [cytosol] + (Kdo)2-lipid A(6-) (E. coli) [periplasm] => ADP(3-) [cytosol] + hydron [cytosol] + (Kdo)2-lipid A(6-) (E. coli) [extracellular space] + phosphate [cytosol] | several | - | HAKCLJGL_04799 and HAKCLJGL_04800 and HAKCLJGL_00614 and HAKCLJGL_00612 and HAKCLJGL_00613 and HAKCLJGL_04618 and HAKCLJGL_03997 | -
Lipid A:hexadecanoate transferase (n-C16:0) (extracellular membrane) | hydron + hexadecanoate + (Kdo)2-lipid A(6-) (E. coli) => Hepta-acylated KDO(2)-lipid (A) + H2O | extracellular space | - | HAKCLJGL_04015 | -
Phosphoethanolamine transferase (c-C16:1) | Phosphatidylethanolamine (dioctadec-11-enoyl, n-C18:1) + (Kdo)2-lipid A(6-) (E. coli) => 1,2-di-[(11Z)-octadecenoyl]glycerol + Phosphoethanolamine KDO(2)-lipid (A) | periplasm | - | HAKCLJGL_00251 | -
Endotoxin Synthesis (palmitoleoyl ACP) | Cis-hexadec-9-enoyl-[acyl-carrier protein] (n-C16:1) + (KDO)2-lipid IVA(6-) => Acyl carrier protein + KDO(2)-lipid IV(A) with palmitoleoyl | cytosol | - | HAKCLJGL_01453 | -
Endotoxin Synthesis (myristoyl transferase) | KDO(2)-lipid IV(A) with palmitoleoyl + Myristoyl-ACP (n-C14:0ACP) => Acyl carrier protein + Cold adapted KDO(2)-lipid (A) | cytosol | - | HAKCLJGL_02143 | -
Lipid (cold) A transport via ABC system (periplasm) | Cold adapted KDO(2)-lipid (A) [cytosol] + ATP(4-) [cytosol] + H2O [cytosol] => Cold adapted KDO(2)-lipid (A) [periplasm] + ADP(3-) [cytosol] + hydron [cytosol] + phosphate [cytosol] | several | - | HAKCLJGL_03668 | -
Cold lipid A transport via ABC system (periplasm to extracellular) | Cold adapted KDO(2)-lipid (A) [periplasm] + ATP(4-) [cytosol] + H2O [cytosol] => Cold adapted KDO(2)-lipid (A) [extracellular space] + ADP(3-) [cytosol] + hydron [cytosol] + phosphate [cytosol] | several | - | HAKCLJGL_04799 and HAKCLJGL_04800 and HAKCLJGL_00614 and HAKCLJGL_00612 and HAKCLJGL_00613 and HAKCLJGL_04618 and HAKCLJGL_03997 | -
enterobacterial common antigen transferase (flippase, cytoplasm to periplasm) | alpha-D-FucNAc4-(1->4)-beta-D-ManNAcA-(1->4)-D-GlcNAc-undecaprenyl diphosphate(3-) [cytosol] => alpha-D-FucNAc4-(1->4)-beta-D-ManNAcA-(1->4)-D-GlcNAc-undecaprenyl diphosphate(3-) [periplasm] | several | - | HAKCLJGL_05294 | -
Enterobacterial common antigen polymerase (periplasm) | 2 alpha-D-FucNAc4-(1->4)-beta-D-ManNAcA-(1->4)-D-GlcNAc-undecaprenyl diphosphate(3-) => (enterobacterial common antigen)x2 undecaprenyl-diphosphate + hydron + ditrans,polycis-undecaprenyl diphosphate(3-) | periplasm | - | HAKCLJGL_05301 and HAKCLJGL_05292 | -
Enterobacterial common antigen polymerase (periplasm) | (enterobacterial common antigen)x2 undecaprenyl-diphosphate + alpha-D-FucNAc4-(1->4)-beta-D-ManNAcA-(1->4)-D-GlcNAc-undecaprenyl diphosphate(3-) => (enterobacterial common antigen)x3 undecaprenyl-diphosphate + hydron + ditrans,polycis-undecaprenyl diphosphate(3-) | periplasm | - | HAKCLJGL_05301 and HAKCLJGL_05292 | -
Enterobacterial common antigen polymerase (periplasm) | (enterobacterial common antigen)x3 undecaprenyl-diphosphate + alpha-D-FucNAc4-(1->4)-beta-D-ManNAcA-(1->4)-D-GlcNAc-undecaprenyl diphosphate(3-) => (enterobacterial common antigen)x4 undecaprenyl-diphosphate + hydron + ditrans,polycis-undecaprenyl diphosphate(3-) | periplasm | - | HAKCLJGL_05301 and HAKCLJGL_05292 | -
UDP-glucuronate C-4'' decarboxylase | NAD(1-) + UDP-alpha-D-glucuronate(3-) => CO2 + NADH(2-) + UDP-beta-L-threo-pentopyranos-4-ulose(2-) | cytosol | 1.1.1.305 | HAKCLJGL_01570 | -
UDP-4''-ketopentose:UDP-4-amino-4-deoxy-L-arabinose aminotransferase | L-glutamate(1-) + UDP-beta-L-threo-pentopyranos-4-ulose(2-) <=> 2-oxoglutarate(2-) + UDP-4-amino-4-deoxy-beta-L-arabinopyranose(1-) | cytosol | 2.6.1.87 | HAKCLJGL_01872 | -
UDP-L-Ara4N formyltransferase | (6R)-10-formyltetrahydrofolate(2-) + UDP-4-amino-4-deoxy-beta-L-arabinopyranose(1-) => hydron + (6S)-5,6,7,8-tetrahydrofolate(2-) + UDP-4-deoxy-4-formamido-beta-L-arabinopyranose(2-) | cytosol | 2.1.2.13 | HAKCLJGL_01570 | -
KDO(2)-lipid IV A transport via ABC system (periplasm to extracellular) | ATP(4-) [cytosol] + H2O [cytosol] + (KDO)2-lipid IVA(6-) [periplasm] => ADP(3-) [cytosol] + hydron [cytosol] + (KDO)2-lipid IVA(6-) [extracellular space] + phosphate [cytosol] | several | - | HAKCLJGL_04799 and HAKCLJGL_04800 and HAKCLJGL_00614 and HAKCLJGL_00612 and HAKCLJGL_00613 and HAKCLJGL_04618 and HAKCLJGL_03997 | -
3-hydroxybenzoyl-CoA thioesterase | 3-hydroxybenzoyl-CoA(4-) + H2O => 3-hydroxybenzoic acid + coenzyme A(4-) | cytosol | - | HAKCLJGL_04041 | -
Rhamanosyl-N-acetylglucosamyl-undecaprenyl diphosphate O-acetyltransferase (LPS O16 antigen biosynthesis) | Rhamanosyl-N-acetylglucosamyl-undecaprenyl diphosphate + acetyl-CoA(4-) => O-acetyl-rhamanosyl-N-acetylglucosamyl-undecaprenyl diphosphate + coenzyme A(4-) | cytosol | - | GAP | -
Glucosyltransferase I (LPS O16 antigen biosynthesis) | O-acetyl-rhamanosyl-N-acetylglucosamyl-undecaprenyl diphosphate + UDP-alpha-D-glucose(2-) => Glucosyl-O-acetyl-rhamanosyl-N-acetylglucosamyl-undecaprenyl diphosphate + hydron + UDP(3-) | cytosol | - | GAP | -
Galactofuranosyltransferase (LPS O16 antigen biosynthesis) | Glucosyl-O-acetyl-rhamanosyl-N-acetylglucosamyl-undecaprenyl diphosphate + UDP-alpha-D-galactofuranose(2-) => Galactofuranosyl-glucosyl-O-acetyl-rhamanosyl-N-acetylglucosamyl-undecaprenyl diphosphate + hydron + UDP(3-) | cytosol | - | GAP | -
Glucosyltransferase II (LPS O16 antigen biosynthesis) | Galactofuranosyl-glucosyl-O-acetyl-rhamanosyl-N-acetylglucosamyl-undecaprenyl diphosphate + UDP-alpha-D-glucose(2-) => O16 antigen undecaprenyl diphosphate + hydron + UDP(3-) | cytosol | - | - | -
O16 antigen (flippase, cytoplasm to periplasm) | O16 antigen undecaprenyl diphosphate [cytosol] => O16 antigen undecaprenyl diphosphate [periplasm] | several | - | GAP | -
O16 antigen polymerase (periplasm) | (O16 antigen)x2 undecaprenyl diphosphate + O16 antigen undecaprenyl diphosphate => (O16 antigen)x3 undecaprenyl diphosphate + hydron + ditrans,polycis-undecaprenyl diphosphate(3-) | periplasm | - | GAP | -
O16 antigen polymerase (periplasm) | (O16 antigen)x3 undecaprenyl diphosphate + O16 antigen undecaprenyl diphosphate => (O16 antigen)x4 undecaprenyl diphosphate + hydron + ditrans,polycis-undecaprenyl diphosphate(3-) | periplasm | - | GAP | -
O16 antigen polymerase (periplasm) | 2 O16 antigen undecaprenyl diphosphate => (O16 antigen)x2 undecaprenyl diphosphate + hydron + ditrans,polycis-undecaprenyl diphosphate(3-) | periplasm | - | GAP | -

Genes: HAKCLJGL_00166, HAKCLJGL_04094, HAKCLJGL_04495, HAKCLJGL_03667, HAKCLJGL_03664, HAKCLJGL_03256, HAKCLJGL_02143, HAKCLJGL_01453, HAKCLJGL_04476, HAKCLJGL_04425, HAKCLJGL_00177, HAKCLJGL_00762, HAKCLJGL_02984, HAKCLJGL_00615, HAKCLJGL_04498, HAKCLJGL_04578, HAKCLJGL_03217, HAKCLJGL_04496, HAKCLJGL_04015, HAKCLJGL_00168, HAKCLJGL_03668, HAKCLJGL_05301, HAKCLJGL_05292, HAKCLJGL_01568, HAKCLJGL_05294, HAKCLJGL_01570, HAKCLJGL_01872, HAKCLJGL_01571, HAKCLJGL_01569, HAKCLJGL_01566, HAKCLJGL_01567, HAKCLJGL_00175, HAKCLJGL_00176, HAKCLJGL_00169, HAKCLJGL_00251, HAKCLJGL_04799, HAKCLJGL_04800, HAKCLJGL_00614, HAKCLJGL_00612, HAKCLJGL_00613, HAKCLJGL_04618, HAKCLJGL_03997, HAKCLJGL_01650, HAKCLJGL_04041, GAP, HAKCLJGL_00167